One subsystem of lys_ana (SBRG/MetPath), a genome-scale metabolic model of Escherichia coli str. K-12 substr. MG1655: 246 reactions and 24 genes (part 1 of 2).

1. Acyl-(acyl carrier protein):phosphate acyltransferase (C12:0)
   Dodecanoyl-ACP (n-C12:0ACP) + H+ + Phosphate → Acyl carrier protein + Dodecanoly-phosphate (n-C12:0)  (cytosol)
   Genes: acpP and plsX

2. Acyl-phosphate:glycerol-3-phosphate acyltransferase (C12:0)
   Dodecanoly-phosphate (n-C12:0) + Glycerol 3-phosphate → 1-dodecanoyl-sn-glycerol 3-phosphate + H+ + Phosphate  (cytosol)
   Genes: plsY

3. 1-tetradecanoyl-sn-glycerol 3-phosphate O-acyltransferase (n-C12:0), EC 2.3.1.51
   1-dodecanoyl-sn-glycerol 3-phosphate + Dodecanoyl-ACP (n-C12:0ACP) → Acyl carrier protein + 1,2-didodecanoyl-sn-glycerol 3-phosphate  (cytosol)
   Genes: plsC

4. CDP-diacylglycerol synthetase (n-C12:0), EC 2.7.7.41
   CTP + H+ + 1,2-didodecanoyl-sn-glycerol 3-phosphate → CDP-1,2-didodecanoylglycerol + Diphosphate  (cytosol)
   Genes: cdsA

5. CDP-Diacylglycerol pyrophostatase (n-C12:0), EC 3.6.1.26
   CDP-1,2-didodecanoylglycerol + H2O → CMP + 2 H+ + 1,2-didodecanoyl-sn-glycerol 3-phosphate  (cytosol)
   Genes: cdh

6. Phosphatidate phosphatase (n-C12:0)
   H2O + 1,2-didodecanoyl-sn-glycerol 3-phosphate → 1,2-Diacyl-sn-glycerol (didodecanoyl, n-C12:0) + Phosphate  (cytosol)
   Genes: pgpB

7. Diacylglycerol kinase (n-C12:0)
   1,2-Diacyl-sn-glycerol (didodecanoyl, n-C12:0) + ATP → ADP + H+ + 1,2-didodecanoyl-sn-glycerol 3-phosphate  (cytosol)
   Genes: dgkA

8. Phosphatidylglycerol synthase (n-C12:0), EC 2.7.8.5
   CDP-1,2-didodecanoylglycerol + Glycerol 3-phosphate → CMP + H+ + Phosphatidylglycerophosphate (didodecanoyl, n-C12:0)  (cytosol)
   Genes: pgsA

9. Phosphatidylglycerol phosphate phosphatase (n-C14:0), EC 3.1.3.27
   H2O + Phosphatidylglycerophosphate (didodecanoyl, n-C12:0) → Phosphatidylglycerol (didodecanoyl, n-C12:0) + Phosphate  (cytosol)
   Genes: pgpB or pgpA

10. Lysophospholipase L2 (acyltransferase, 2-acyl-glycerophosphoethanolamine, n-C12:0)
   2-Acyl-sn-glycero-3-phosphoethanolamine (n-C12:0) + Phosphatidylglycerol (didodecanoyl, n-C12:0) → Acyl phosphatidylglycerol (n-C12:0) + Sn-Glycero-3-phosphoethanolamine  (cytosol)
   Genes: pldB

11. Glycerophosphodiester phosphodiesterase (Glycerophosphoethanolamine), EC 3.1.4.2, 3.1.4.46
   Sn-Glycero-3-phosphoethanolamine + H2O → Ethanolamine + Glycerol 3-phosphate + H+  (cytosol)
   Genes: ugpQ

12. Acyl-phosphate:glycerol-3-phosphate acyltransferase (C14:0)
   Glycerol 3-phosphate + Tetradecanoyl-phosphate (n-C14:0) → 1-tetradecanoyl-sn-glycerol 3-phosphate + H+ + Phosphate  (cytosol)
   Genes: plsY

13. 1-tetradecanoyl-sn-glycerol 3-phosphate O-acyltransferase (n-C14:0), EC 2.3.1.51
   1-tetradecanoyl-sn-glycerol 3-phosphate + Myristoyl-ACP (n-C14:0ACP) → Acyl carrier protein + 1,2-ditetradecanoyl-sn-glycerol 3-phosphate  (cytosol)
   Genes: plsC

14. CDP-diacylglycerol synthetase (n-C14:0), EC 2.7.7.41
   CTP + H+ + 1,2-ditetradecanoyl-sn-glycerol 3-phosphate → CDP-1,2-ditetradecanoylglycerol + Diphosphate  (cytosol)
   Genes: cdsA

15. CDP-Diacylglycerol pyrophostatase (n-C14:0), EC 3.6.1.26
   CDP-1,2-ditetradecanoylglycerol + H2O → CMP + 2 H+ + 1,2-ditetradecanoyl-sn-glycerol 3-phosphate  (cytosol)
   Genes: cdh

16. Phosphatidate phosphatase (n-C14:0)
   H2O + 1,2-ditetradecanoyl-sn-glycerol 3-phosphate → 1,2-Diacyl-sn-glycerol (ditetradecanoyl, n-C14:0) + Phosphate  (cytosol)
   Genes: pgpB

17. Diacylglycerol kinase (n-C14:0)
   1,2-Diacyl-sn-glycerol (ditetradecanoyl, n-C14:0) + ATP → ADP + H+ + 1,2-ditetradecanoyl-sn-glycerol 3-phosphate  (cytosol)
   Genes: dgkA

18. Phosphatidylglycerol synthase (n-C14:0)
   CDP-1,2-ditetradecanoylglycerol + Glycerol 3-phosphate → CMP + H+ + Phosphatidylglycerophosphate (ditetradecanoyl, n-C14:0)  (cytosol)
   Genes: pgsA

19. Phosphatidylglycerol phosphate phosphatase (n-C14:0)
   H2O + Phosphatidylglycerophosphate (ditetradecanoyl, n-C14:0) → Phosphatidylglycerol (ditetradecanoyl, n-C14:0) + Phosphate  (cytosol)
   Genes: pgpB or pgpA

20. Lysophospholipase L2 (acyltransferase, 2-acyl-glycerophosphoethanolamine, n-C14:0)
   2-Acyl-sn-glycero-3-phosphoethanolamine (n-C14:0) + Phosphatidylglycerol (ditetradecanoyl, n-C14:0) → Acyl phosphatidylglycerol (n-C14:0) + Sn-Glycero-3-phosphoethanolamine  (cytosol)
   Genes: pldB

21. Lysophospholipase L2 (acyltransferase, 2-acyl-glycerophosphoglycerol, n-C14:0)
   2-Acyl-sn-glycero-3-phosphoglycerol (n-C14:0) + Phosphatidylglycerol (ditetradecanoyl, n-C14:0) → Acyl phosphatidylglycerol (n-C14:0) + Glycerophosphoglycerol  (cytosol)
   Genes: pldB

22. Glycerophosphodiester phosphodiesterase (Glycerophosphoglycerol), EC 3.1.4.46
   Glycerophosphoglycerol + H2O → Glycerol + Glycerol 3-phosphate + H+  (cytosol)
   Genes: ugpQ

23. Acyl-phosphate:glycerol-3-phosphate acyltransferase (C14:1)
   Glycerol 3-phosphate + Tetradecanoyl-phosphate (n-C14:1) → 1-tetradec-7-enoyl-sn-glycerol 3-phosphate + H+ + Phosphate  (cytosol)
   Genes: plsY

24. 1-tetradec-7-enoyl-sn-glycerol 3-phosphate O-acyltransferase (n-C14:1), EC 2.3.1.51
   1-tetradec-7-enoyl-sn-glycerol 3-phosphate + Cis-tetradec-7-enoyl-[acyl-carrier protein] (n-C14:1) → Acyl carrier protein + 1,2-ditetradec-7-enoyl-sn-glycerol 3-phosphate  (cytosol)
   Genes: plsC

25. CDP-diacylglycerol synthetase (n-C14:1), EC 2.7.7.41
   CTP + H+ + 1,2-ditetradec-7-enoyl-sn-glycerol 3-phosphate → CDP-1,2-ditetradec-7-enoylglycerol + Diphosphate  (cytosol)
   Genes: cdsA

26. CDP-Diacylglycerol pyrophostatase (n-C14:1), EC 3.6.1.26
   CDP-1,2-ditetradec-7-enoylglycerol + H2O → CMP + 2 H+ + 1,2-ditetradec-7-enoyl-sn-glycerol 3-phosphate  (cytosol)
   Genes: cdh

27. Phosphatidate phosphatase (n-C14:1)
   H2O + 1,2-ditetradec-7-enoyl-sn-glycerol 3-phosphate → 1,2-Diacyl-sn-glycerol (ditetradec-7-enoyl, n-C14:1) + Phosphate  (cytosol)
   Genes: pgpB

28. Diacylglycerol kinase (n-C14:1)
   1,2-Diacyl-sn-glycerol (ditetradec-7-enoyl, n-C14:1) + ATP → ADP + H+ + 1,2-ditetradec-7-enoyl-sn-glycerol 3-phosphate  (cytosol)
   Genes: dgkA

29. Phosphatidylglycerol synthase (n-C14:1)
   CDP-1,2-ditetradec-7-enoylglycerol + Glycerol 3-phosphate → CMP + H+ + Phosphatidylglycerophosphate (ditetradec-7-enoyl, n-C14:1)  (cytosol)
   Genes: pgsA

30. Phosphatidylglycerol phosphate phosphatase (n-C14:1)
   H2O + Phosphatidylglycerophosphate (ditetradec-7-enoyl, n-C14:1) → Phosphatidylglycerol (ditetradec-7-enoyl, n-C14:1) + Phosphate  (cytosol)
   Genes: pgpB or pgpA

31. Lysophospholipase L2 (acyltransferase, 2-acyl-glycerophosphoethanolamine, n-C14:1)
   2-Acyl-sn-glycero-3-phosphoethanolamine (n-C14:1) + Phosphatidylglycerol (ditetradec-7-enoyl, n-C14:1) → Acyl phosphatidylglycerol (n-C14:1) + Sn-Glycero-3-phosphoethanolamine  (cytosol)
   Genes: pldB

32. Lysophospholipase L2 (acyltransferase, 2-acyl-glycerophosphoglycerol, n-C14:1)
   2-Acyl-sn-glycero-3-phosphoglycerol (n-C14:1) + Phosphatidylglycerol (ditetradec-7-enoyl, n-C14:1) → Acyl phosphatidylglycerol (n-C14:1) + Glycerophosphoglycerol  (cytosol)
   Genes: pldB

33. Phosphatidylserine syntase (n-C14:1)
   CDP-1,2-ditetradec-7-enoylglycerol + L-Serine → CMP + H+ + Phosphatidylserine (ditetradec-7-enoyl, n-C14:1)  (cytosol)
   Genes: pssA

34. Phosphatidylserine decarboxylase (n-C14:1)
   H+ + Phosphatidylserine (ditetradec-7-enoyl, n-C14:1) → CO2 + Phosphatidylethanolamine (ditetradec-7-enoyl, n-C14:1)  (cytosol)
   Genes: psd

35. Acyl-phosphate:glycerol-3-phosphate acyltransferase (C16:0)
   Glycerol 3-phosphate + Hexadecanoyl-phosphate (n-C16:0) → 1-hexadecanoyl-sn-glycerol 3-phosphate + H+ + Phosphate  (cytosol)
   Genes: plsY

36. 1-hexadecanoyl-sn-glycerol 3-phosphate O-acyltransferase (n-C16:0), EC 2.3.1.51
   1-hexadecanoyl-sn-glycerol 3-phosphate + Palmitoyl-ACP (n-C16:0ACP) → Acyl carrier protein + 1,2-dihexadecanoyl-sn-glycerol 3-phosphate  (cytosol)
   Genes: plsC

37. CDP-diacylglycerol synthetase (n-C16:0), EC 2.7.7.41
   CTP + H+ + 1,2-dihexadecanoyl-sn-glycerol 3-phosphate → CDP-1,2-dihexadecanoylglycerol + Diphosphate  (cytosol)
   Genes: cdsA

38. CDP-Diacylglycerol pyrophostatase (n-C16:0), EC 3.6.1.26
   CDP-1,2-dihexadecanoylglycerol + H2O → CMP + 2 H+ + 1,2-dihexadecanoyl-sn-glycerol 3-phosphate  (cytosol)
   Genes: cdh

39. Phosphatidate phosphatase (n-C16:0), EC 3.1.3.4
   H2O + 1,2-dihexadecanoyl-sn-glycerol 3-phosphate → 1,2-Diacyl-sn-glycerol (dihexadecanoyl, n-C16:0) + Phosphate  (cytosol)
   Genes: pgpB

40. Diacylglycerol kinase (n-C16:0), EC 2.7.1.107
   1,2-Diacyl-sn-glycerol (dihexadecanoyl, n-C16:0) + ATP → ADP + H+ + 1,2-dihexadecanoyl-sn-glycerol 3-phosphate  (cytosol)
   Genes: dgkA

41. Phosphatidylglycerol synthase (n-C16:0), EC 2.7.8.5
   CDP-1,2-dihexadecanoylglycerol + Glycerol 3-phosphate → CMP + H+ + Phosphatidylglycerophosphate (dihexadecanoyl, n-C16:0)  (cytosol)
   Genes: pgsA

42. Phosphatidylglycerol phosphate phosphatase (n-C16:0), EC 3.1.3.27
   H2O + Phosphatidylglycerophosphate (dihexadecanoyl, n-C16:0) → Phosphatidylglycerol (dihexadecanoyl, n-C16:0) + Phosphate  (cytosol)
   Genes: pgpA or pgpB

43. Lysophospholipase L2 (acyltransferase, 2-acyl-glycerophosphoethanolamine, n-C16:0)
   2-Acyl-sn-glycero-3-phosphoethanolamine (n-C16:0) + Phosphatidylglycerol (dihexadecanoyl, n-C16:0) → Acyl phosphatidylglycerol (n-C16:0) + Sn-Glycero-3-phosphoethanolamine  (cytosol)
   Genes: pldB

44. Lysophospholipase L2 (acyltransferase, 2-acyl-glycerophosphoglycerol, n-C16:0)
   2-Acyl-sn-glycero-3-phosphoglycerol (n-C16:0) + Phosphatidylglycerol (dihexadecanoyl, n-C16:0) → Acyl phosphatidylglycerol (n-C16:0) + Glycerophosphoglycerol  (cytosol)
   Genes: pldB

45. Phosphatidylserine syntase (n-C16:0), EC 2.7.8.8
   CDP-1,2-dihexadecanoylglycerol + L-Serine → CMP + H+ + Phosphatidylserine (dihexadecanoyl, n-C16:0)  (cytosol)
   Genes: pssA

46. Phosphatidylserine decarboxylase (n-C16:0), EC 4.1.1.65
   H+ + Phosphatidylserine (dihexadecanoyl, n-C16:0) → CO2 + Phosphatidylethanolamine (dihexadecanoyl, n-C16:0)  (cytosol)
   Genes: psd

47. Acyl-phosphate:glycerol-3-phosphate acyltransferase (C16:1)
   Glycerol 3-phosphate + Hexadecanoyl-phosphate (n-C16:1) → 1-hexadec-9-enoyl-sn-glycerol 3-phosphate + H+ + Phosphate  (cytosol)
   Genes: plsY

48. 1-hexadec-7-enoyl-sn-glycerol 3-phosphate O-acyltransferase (n-C16:1), EC 2.3.1.51
   1-hexadec-9-enoyl-sn-glycerol 3-phosphate + Cis-hexadec-9-enoyl-[acyl-carrier protein] (n-C16:1) → Acyl carrier protein + 1,2-dihexadec-9-enoyl-sn-glycerol 3-phosphate  (cytosol)
   Genes: plsC

49. CDP-diacylglycerol synthetase (n-C16:1), EC 2.7.7.41
   CTP + H+ + 1,2-dihexadec-9-enoyl-sn-glycerol 3-phosphate → CDP-1,2-dihexadec-9-enoylglycerol + Diphosphate  (cytosol)
   Genes: cdsA

50. CDP-Diacylglycerol pyrophostatase (n-C16:1), EC 3.6.1.26
   CDP-1,2-dihexadec-9-enoylglycerol + H2O → CMP + 2 H+ + 1,2-dihexadec-9-enoyl-sn-glycerol 3-phosphate  (cytosol)
   Genes: cdh

51. Phosphatidate phosphatase (n-C16:1)
   H2O + 1,2-dihexadec-9-enoyl-sn-glycerol 3-phosphate → 1,2-Diacyl-sn-glycerol (dihexadec-9-enoyl, n-C16:1) + Phosphate  (cytosol)
   Genes: pgpB

52. Diacylglycerol kinase (n-C16:1)
   1,2-Diacyl-sn-glycerol (dihexadec-9-enoyl, n-C16:1) + ATP → ADP + H+ + 1,2-dihexadec-9-enoyl-sn-glycerol 3-phosphate  (cytosol)
   Genes: dgkA

53. Phosphatidylglycerol synthase (n-C16:1), EC 2.7.8.5
   CDP-1,2-dihexadec-9-enoylglycerol + Glycerol 3-phosphate → CMP + H+ + Phosphatidylglycerophosphate (dihexadec-9-enoyl, n-C16:1)  (cytosol)
   Genes: pgsA

54. Phosphatidylglycerol phosphate phosphatase (n-C16:1), EC 3.1.3.27
   H2O + Phosphatidylglycerophosphate (dihexadec-9-enoyl, n-C16:1) → Phosphatidylglycerol (dihexadec-9-enoyl, n-C16:1) + Phosphate  (cytosol)
   Genes: pgpB or pgpA

55. Cyclopropane fatty acid synthase (Phosphatidylglycerol, n-C16:0), EC 2.1.1.79
   2 S-Adenosyl-L-methionine + Phosphatidylglycerol (dihexadec-9-enoyl, n-C16:1) → 2 S-Adenosyl-L-homocysteine + Cyclopropane phosphatidylglycerol (dihexadec-9,10-cyclo-anoyl, n-C16:0 cyclo) + 2 H+  (cytosol)
   Genes: cfa

56. Lysophospholipase L2 (acyltransferase, 2-acyl-glycerophosphoethanolamine, n-C16:1)
   2-Acyl-sn-glycero-3-phosphoethanolamine (n-C16:1) + Phosphatidylglycerol (dihexadec-9-enoyl, n-C16:1) → Acyl phosphatidylglycerol (n-C16:1) + Sn-Glycero-3-phosphoethanolamine  (cytosol)
   Genes: pldB

57. Lysophospholipase L2 (acyltransferase, 2-acyl-glycerophosphoglycerol, n-C16:1)
   2-Acyl-sn-glycero-3-phosphoglycerol (n-C16:1) + Phosphatidylglycerol (dihexadec-9-enoyl, n-C16:1) → Acyl phosphatidylglycerol (n-C16:1) + Glycerophosphoglycerol  (cytosol)
   Genes: pldB

58. Phosphatidylserine syntase (n-C16:1), EC 2.7.8.8
   CDP-1,2-dihexadec-9-enoylglycerol + L-Serine → CMP + H+ + Phosphatidylserine (dihexadec-9-enoyl, n-C16:1)  (cytosol)
   Genes: pssA

59. Phosphatidylserine decarboxylase (n-C16:1), EC 4.1.1.65
   H+ + Phosphatidylserine (dihexadec-9-enoyl, n-C16:1) → CO2 + Phosphatidylethanolamine (dihexadec-9enoyl, n-C16:1)  (cytosol)
   Genes: psd

60. Cyclopropane fatty acid synthase (Phosphatidylethanolamine, n-C16:0), EC 2.1.1.79
   2 S-Adenosyl-L-methionine + Phosphatidylethanolamine (dihexadec-9enoyl, n-C16:1) → 2 S-Adenosyl-L-homocysteine + Cyclopropane phosphatidylethanolamine (dihexadec-9,10-cyclo-anoyl, n-C16:0 cyclo) + 2 H+  (cytosol)
   Genes: cfa

61. Acyl-phosphate:glycerol-3-phosphate acyltransferase (C18:0)
   Glycerol 3-phosphate + Octadecanoyl-phosphate (n-C18:0) → 1-octadecanoyl-sn-glycerol 3-phosphate + H+ + Phosphate  (cytosol)
   Genes: plsY

62. 1-octadecanoyl-sn-glycerol 3-phosphate O-acyltransferase (n-C18:0), EC 2.3.1.51
   1-octadecanoyl-sn-glycerol 3-phosphate + Octadecanoyl-ACP (n-C18:0ACP) → Acyl carrier protein + 1,2-dioctadecanoyl-sn-glycerol 3-phosphate  (cytosol)
   Genes: plsC

63. CDP-diacylglycerol synthetase (n-C18:0), EC 2.7.7.41
   CTP + H+ + 1,2-dioctadecanoyl-sn-glycerol 3-phosphate → CDP-1,2-dioctadecanoylglycerol + Diphosphate  (cytosol)
   Genes: cdsA

64. CDP-Diacylglycerol pyrophostatase (n-C18:0), EC 3.6.1.26
   CDP-1,2-dioctadecanoylglycerol + H2O → CMP + 2 H+ + 1,2-dioctadecanoyl-sn-glycerol 3-phosphate  (cytosol)
   Genes: cdh

65. Phosphatidate phosphatase (n-C18:0)
   H2O + 1,2-dioctadecanoyl-sn-glycerol 3-phosphate → 1,2-Diacyl-sn-glycerol (dioctadecanoyl, n-C18:0) + Phosphate  (cytosol)
   Genes: pgpB

66. Diacylglycerol kinase (n-C18:0)
   1,2-Diacyl-sn-glycerol (dioctadecanoyl, n-C18:0) + ATP → ADP + H+ + 1,2-dioctadecanoyl-sn-glycerol 3-phosphate  (cytosol)
   Genes: dgkA

67. Phosphatidylglycerol synthase (n-C18:0), EC 2.7.8.5
   CDP-1,2-dioctadecanoylglycerol + Glycerol 3-phosphate → CMP + H+ + Phosphatidylglycerophosphate (dioctadecanoyl, n-C18:0)  (cytosol)
   Genes: pgsA

68. Phosphatidylglycerol phosphate phosphatase (n-C18:0), EC 3.1.3.27
   H2O + Phosphatidylglycerophosphate (dioctadecanoyl, n-C18:0) → Phosphatidylglycerol (dioctadecanoyl, n-C18:0) + Phosphate  (cytosol)
   Genes: pgpA or pgpB

69. Lysophospholipase L2 (acyltransferase, 2-acyl-glycerophosphoethanolamine, n-C18:0)
   2-Acyl-sn-glycero-3-phosphoethanolamine (n-C18:0) + Phosphatidylglycerol (dioctadecanoyl, n-C18:0) → Acyl phosphatidylglycerol (n-C18:0) + Sn-Glycero-3-phosphoethanolamine  (cytosol)
   Genes: pldB

70. Lysophospholipase L2 (acyltransferase, 2-acyl-glycerophosphoglycerol, n-C18:0)
   2-Acyl-sn-glycero-3-phosphoglycerol (n-C18:0) + Phosphatidylglycerol (dioctadecanoyl, n-C18:0) → Acyl phosphatidylglycerol (n-C18:0) + Glycerophosphoglycerol  (cytosol)
   Genes: pldB

71. Phosphatidylserine syntase (n-C18:0), EC 2.7.8.8
   CDP-1,2-dioctadecanoylglycerol + L-Serine → CMP + H+ + Phosphatidylserine (dioctadecanoyl, n-C18:0)  (cytosol)
   Genes: pssA

72. Phosphatidylserine decarboxylase (n-C18:0), EC 4.1.1.65
   H+ + Phosphatidylserine (dioctadecanoyl, n-C18:0) → CO2 + Phosphatidylethanolamine (dioctadecanoyl, n-C18:0)  (cytosol)
   Genes: psd

73. Acyl-phosphate:glycerol-3-phosphate acyltransferase (C18:1)
   Glycerol 3-phosphate + Octadecanoyl-phosphate (n-C18:1) → 1-octadec-11-enoyl-sn-glycerol 3-phosphate + H+ + Phosphate  (cytosol)
   Genes: plsY

74. 1-octadec-7-enoyl-sn-glycerol 3-phosphate O-acyltransferase (n-C18:1), EC 2.3.1.51
   1-octadec-11-enoyl-sn-glycerol 3-phosphate + Cis-octadec-11-enoyl-[acyl-carrier protein] (n-C18:1) → Acyl carrier protein + 1,2-dioctadec-11-enoyl-sn-glycerol 3-phosphate  (cytosol)
   Genes: plsC

75. CDP-diacylglycerol synthetase (n-C18:1), EC 2.7.7.41
   CTP + H+ + 1,2-dioctadec-11-enoyl-sn-glycerol 3-phosphate → CDP-1,2-dioctadec-11-enoylglycerol + Diphosphate  (cytosol)
   Genes: cdsA

76. CDP-Diacylglycerol pyrophostatase (n-C18:1), EC 3.6.1.26
   CDP-1,2-dioctadec-11-enoylglycerol + H2O → CMP + 2 H+ + 1,2-dioctadec-11-enoyl-sn-glycerol 3-phosphate  (cytosol)
   Genes: cdh

77. Phosphatidate phosphatase (n-C18:1)
   H2O + 1,2-dioctadec-11-enoyl-sn-glycerol 3-phosphate → 1,2-Diacyl-sn-glycerol (dioctadec-11-enoyl, n-C18:1) + Phosphate  (cytosol)
   Genes: pgpB

78. Diacylglycerol kinase (n-C18:1)
   1,2-Diacyl-sn-glycerol (dioctadec-11-enoyl, n-C18:1) + ATP → ADP + H+ + 1,2-dioctadec-11-enoyl-sn-glycerol 3-phosphate  (cytosol)
   Genes: dgkA

79. Phosphatidylglycerol synthase (n-C18:1), EC 2.7.8.5
   CDP-1,2-dioctadec-11-enoylglycerol + Glycerol 3-phosphate → CMP + H+ + Phosphatidylglycerophosphate (dioctadec-11-enoyl, n-C18:1)  (cytosol)
   Genes: pgsA

80. Phosphatidylglycerol phosphate phosphatase (n-C18:1), EC 3.1.3.27
   H2O + Phosphatidylglycerophosphate (dioctadec-11-enoyl, n-C18:1) → Phosphatidylglycerol (dioctadec-11-enoyl, n-C18:1) + Phosphate  (cytosol)
   Genes: pgpB or pgpA

81. Cyclopropane fatty acid synthase (Phosphatidylglycerol, n-C18:0), EC 2.1.1.79
   2 S-Adenosyl-L-methionine + Phosphatidylglycerol (dioctadec-11-enoyl, n-C18:1) → 2 S-Adenosyl-L-homocysteine + Cyclopropane phosphatidylglycerol (dioctadec-11,12-cyclo-anoyl, n-C18:0 cyclo) + 2 H+  (cytosol)
   Genes: cfa

82. Lysophospholipase L2 (acyltransferase, 2-acyl-glycerophosphoethanolamine, n-C18:1)
   2-Acyl-sn-glycero-3-phosphoethanolamine (n-C18:1) + Phosphatidylglycerol (dioctadec-11-enoyl, n-C18:1) → Acyl phosphatidylglycerol (n-C18:1) + Sn-Glycero-3-phosphoethanolamine  (cytosol)
   Genes: pldB

83. Lysophospholipase L2 (acyltransferase, 2-acyl-glycerophosphoglycerol, n-C18:1)
   2-Acyl-sn-glycero-3-phosphoglycerol (n-C18:1) + Phosphatidylglycerol (dioctadec-11-enoyl, n-C18:1) → Acyl phosphatidylglycerol (n-C18:1) + Glycerophosphoglycerol  (cytosol)
   Genes: pldB

84. Phosphatidylserine syntase (n-C18:1), EC 2.7.8.8
   CDP-1,2-dioctadec-11-enoylglycerol + L-Serine → CMP + H+ + Phosphatidylserine (dioctadec-11-enoyl, n-C18:1)  (cytosol)
   Genes: pssA

85. Phosphatidylserine decarboxylase (n-C18:1), EC 4.1.1.65
   H+ + Phosphatidylserine (dioctadec-11-enoyl, n-C18:1) → CO2 + Phosphatidylethanolamine (dioctadec-11-enoyl, n-C18:1)  (cytosol)
   Genes: psd

86. Cyclopropane fatty acid synthase (Phosphatidylethanolamine, n-C18:0), EC 2.1.1.79
   2 S-Adenosyl-L-methionine + Phosphatidylethanolamine (dioctadec-11-enoyl, n-C18:1) → 2 S-Adenosyl-L-homocysteine + Cyclopropane phosphatidylethanolamine (dioctadec-11,12-cyclo-anoyl, n-C18:0 cyclo) + 2 H+  (cytosol)
   Genes: cfa

87. Glycerol-3-phosphate acyltransferase (C12:0), EC 2.3.1.15
   Dodecanoyl-ACP (n-C12:0ACP) + Glycerol 3-phosphate → 1-dodecanoyl-sn-glycerol 3-phosphate + Acyl carrier protein  (cytosol)
   Genes: acpP and plsB

88. Glycerol-3-phosphate acyltransferase (C14:0), EC 2.3.1.15
   Glycerol 3-phosphate + Myristoyl-ACP (n-C14:0ACP) → 1-tetradecanoyl-sn-glycerol 3-phosphate + Acyl carrier protein  (cytosol)
   Genes: acpP and plsB

89. Glycerol-3-phosphate acyltransferase (C14:1), EC 2.3.1.15
   Glycerol 3-phosphate + Cis-tetradec-7-enoyl-[acyl-carrier protein] (n-C14:1) → 1-tetradec-7-enoyl-sn-glycerol 3-phosphate + Acyl carrier protein  (cytosol)
   Genes: acpP and plsB

90. Glycerol-3-phosphate acyltransferase (C16:0), EC 2.3.1.15
   Glycerol 3-phosphate + Palmitoyl-ACP (n-C16:0ACP) → 1-hexadecanoyl-sn-glycerol 3-phosphate + Acyl carrier protein  (cytosol)
   Genes: acpP and plsB

91. Glycerol-3-phosphate acyltransferase (C16:1), EC 2.3.1.15
   Glycerol 3-phosphate + Cis-hexadec-9-enoyl-[acyl-carrier protein] (n-C16:1) → 1-hexadec-9-enoyl-sn-glycerol 3-phosphate + Acyl carrier protein  (cytosol)
   Genes: acpP and plsB

92. Glycerol-3-phosphate acyltransferase (C18:0), EC 2.3.1.15
   Glycerol 3-phosphate + Octadecanoyl-ACP (n-C18:0ACP) → 1-octadecanoyl-sn-glycerol 3-phosphate + Acyl carrier protein  (cytosol)
   Genes: acpP and plsB

93. Glycerol-3-phosphate acyltransferase (C18:1), EC 2.3.1.15
   Glycerol 3-phosphate + Cis-octadec-11-enoyl-[acyl-carrier protein] (n-C18:1) → 1-octadec-11-enoyl-sn-glycerol 3-phosphate + Acyl carrier protein  (cytosol)
   Genes: acpP and plsB

94. Phosphatidylserine syntase (n-C14:0)
   CDP-1,2-ditetradecanoylglycerol + L-Serine → CMP + H+ + Phosphatidylserine (ditetradecanoyl, n-C14:0)  (cytosol)
   Genes: pssA

95. Phosphatidylserine decarboxylase (n-C14:0)
   H+ + Phosphatidylserine (ditetradecanoyl, n-C14:0) → CO2 + Phosphatidylethanolamine (ditetradecanoyl, n-C14:0)  (cytosol)
   Genes: psd

96. Lysophospholipase L2 (acyltransferase, 2-acyl-glycerophosphoglycerol, n-C12:0)
   2-Acyl-sn-glycero-3-phosphoglycerol (n-C12:0) + Phosphatidylglycerol (didodecanoyl, n-C12:0) → Acyl phosphatidylglycerol (n-C12:0) + Glycerophosphoglycerol  (cytosol)
   Genes: pldB

97. Phosphatidylserine syntase (n-C12:0), EC 2.7.8.8
   CDP-1,2-didodecanoylglycerol + L-Serine → CMP + H+ + Phosphatidylserine (didodecanoyl, n-C12:0)  (cytosol)
   Genes: pssA

98. Phosphatidylserine decarboxylase (n-C12:0), EC 4.1.1.65
   H+ + Phosphatidylserine (didodecanoyl, n-C12:0) → CO2 + Phosphatidylethanolamine (didodecanoyl, n-C12:0)  (cytosol)
   Genes: psd

99. Acylphosphatase (C12:0)
   Dodecanoly-phosphate (n-C12:0) + H2O → Dodecanoate (n-C12:0) + 2 H+ + Phosphate  (cytosol)
   Genes: yccX

100. 2-acyl-glycerophospho-ethanolamine acyltransferase (n-C12:0)
   2-Acyl-sn-glycero-3-phosphoethanolamine (n-C12:0) + ATP + Dodecanoate (n-C12:0) → AMP + Phosphatidylethanolamine (didodecanoyl, n-C12:0) + Diphosphate  (cytosol)
   Genes: aas

101. 2-acyl-glycerophospho-glycerol acyltransferase (n-C12:0)
   2-Acyl-sn-glycero-3-phosphoglycerol (n-C12:0) + ATP + Dodecanoate (n-C12:0) → AMP + Phosphatidylglycerol (didodecanoyl, n-C12:0) + Diphosphate  (cytosol)
   Genes: aas

102. Acyl-(acyl carrier protein):phosphate acyltransferase (C14:0)
   H+ + Myristoyl-ACP (n-C14:0ACP) + Phosphate → Acyl carrier protein + Tetradecanoyl-phosphate (n-C14:0)  (cytosol)
   Genes: acpP and plsX

103. Acylphosphatase (C14:0)
   H2O + Tetradecanoyl-phosphate (n-C14:0) → 2 H+ + Phosphate + Tetradecanoate (n-C14:0)  (cytosol)
   Genes: yccX

104. 2-acyl-glycerophospho-ethanolamine acyltransferase (n-C14:0)
   2-Acyl-sn-glycero-3-phosphoethanolamine (n-C14:0) + ATP + Tetradecanoate (n-C14:0) → AMP + Phosphatidylethanolamine (ditetradecanoyl, n-C14:0) + Diphosphate  (cytosol)
   Genes: aas

105. 2-acyl-glycerophospho-glycerol acyltransferase (n-C14:0)
   2-Acyl-sn-glycero-3-phosphoglycerol (n-C14:0) + ATP + Tetradecanoate (n-C14:0) → AMP + Phosphatidylglycerol (ditetradecanoyl, n-C14:0) + Diphosphate  (cytosol)
   Genes: aas

106. Acyl-(acyl carrier protein):phosphate acyltransferase (C14:1)
   H+ + Phosphate + Cis-tetradec-7-enoyl-[acyl-carrier protein] (n-C14:1) → Acyl carrier protein + Tetradecanoyl-phosphate (n-C14:1)  (cytosol)
   Genes: acpP and plsX

107. Acylphosphatase (C14:1)
   H2O + Tetradecanoyl-phosphate (n-C14:1) → 2 H+ + Phosphate + Tetradecenoate (n-C14:1)  (cytosol)
   Genes: yccX

108. 2-acyl-glycerophospho-ethanolamine acyltransferase (n-C14:1)
   2-Acyl-sn-glycero-3-phosphoethanolamine (n-C14:1) + ATP + Tetradecenoate (n-C14:1) → AMP + Phosphatidylethanolamine (ditetradec-7-enoyl, n-C14:1) + Diphosphate  (cytosol)
   Genes: aas

109. 2-acyl-glycerophospho-glycerol acyltransferase (n-C14:1)
   2-Acyl-sn-glycero-3-phosphoglycerol (n-C14:1) + ATP + Tetradecenoate (n-C14:1) → AMP + Phosphatidylglycerol (ditetradec-7-enoyl, n-C14:1) + Diphosphate  (cytosol)
   Genes: aas

110. Acyl-(acyl carrier protein):phosphate acyltransferase (C16:0)
   H+ + Palmitoyl-ACP (n-C16:0ACP) + Phosphate → Acyl carrier protein + Hexadecanoyl-phosphate (n-C16:0)  (cytosol)
   Genes: acpP and plsX

111. Acylphosphatase (C16:0)
   H2O + Hexadecanoyl-phosphate (n-C16:0) → 2 H+ + Hexadecanoate (n-C16:0) + Phosphate  (cytosol)
   Genes: yccX

112. 2-acyl-glycerophospho-ethanolamine acyltransferase (n-C16:0), EC 2.3.1.40
   2-Acyl-sn-glycero-3-phosphoethanolamine (n-C16:0) + ATP + Hexadecanoate (n-C16:0) → AMP + Phosphatidylethanolamine (dihexadecanoyl, n-C16:0) + Diphosphate  (cytosol)
   Genes: aas

113. 2-acyl-glycerophospho-glycerol acyltransferase (n-C16:0)
   2-Acyl-sn-glycero-3-phosphoglycerol (n-C16:0) + ATP + Hexadecanoate (n-C16:0) → AMP + Phosphatidylglycerol (dihexadecanoyl, n-C16:0) + Diphosphate  (cytosol)
   Genes: aas

114. Acyl-(acyl carrier protein):phosphate acyltransferase (C16:1)
   H+ + Cis-hexadec-9-enoyl-[acyl-carrier protein] (n-C16:1) + Phosphate → Acyl carrier protein + Hexadecanoyl-phosphate (n-C16:1)  (cytosol)
   Genes: acpP and plsX

115. Acylphosphatase (C16:1)
   H2O + Hexadecanoyl-phosphate (n-C16:1) → 2 H+ + Hexadecenoate (n-C16:1) + Phosphate  (cytosol)
   Genes: yccX

116. 2-acyl-glycerophospho-ethanolamine acyltransferase (n-C16:1)
   2-Acyl-sn-glycero-3-phosphoethanolamine (n-C16:1) + ATP + Hexadecenoate (n-C16:1) → AMP + Phosphatidylethanolamine (dihexadec-9enoyl, n-C16:1) + Diphosphate  (cytosol)
   Genes: aas

117. 2-acyl-glycerophospho-glycerol acyltransferase (n-C16:1)
   2-Acyl-sn-glycero-3-phosphoglycerol (n-C16:1) + ATP + Hexadecenoate (n-C16:1) → AMP + Phosphatidylglycerol (dihexadec-9-enoyl, n-C16:1) + Diphosphate  (cytosol)
   Genes: aas

118. Acyl-(acyl carrier protein):phosphate acyltransferase (C18:0)
   H+ + Octadecanoyl-ACP (n-C18:0ACP) + Phosphate → Acyl carrier protein + Octadecanoyl-phosphate (n-C18:0)  (cytosol)
   Genes: acpP and plsX

119. Acylphosphatase (C18:0)
   H2O + Octadecanoyl-phosphate (n-C18:0) → 2 H+ + Octadecanoate (n-C18:0) + Phosphate  (cytosol)
   Genes: yccX

120. 2-acyl-glycerophospho-ethanolamine acyltransferase (n-C18:0), EC 2.3.1.40
   2-Acyl-sn-glycero-3-phosphoethanolamine (n-C18:0) + ATP + Octadecanoate (n-C18:0) → AMP + Phosphatidylethanolamine (dioctadecanoyl, n-C18:0) + Diphosphate  (cytosol)
   Genes: aas

121. 2-acyl-glycerophospho-glycerol acyltransferase (n-C18:0)
   2-Acyl-sn-glycero-3-phosphoglycerol (n-C18:0) + ATP + Octadecanoate (n-C18:0) → AMP + Phosphatidylglycerol (dioctadecanoyl, n-C18:0) + Diphosphate  (cytosol)
   Genes: aas

122. Acyl-(acyl carrier protein):phosphate acyltransferase (C18:1)
   H+ + Cis-octadec-11-enoyl-[acyl-carrier protein] (n-C18:1) + Phosphate → Acyl carrier protein + Octadecanoyl-phosphate (n-C18:1)  (cytosol)
   Genes: acpP and plsX

123. Acylphosphatase (C18:1)
   H2O + Octadecanoyl-phosphate (n-C18:1) → 2 H+ + Octadecenoate (n-C18:1) + Phosphate  (cytosol)
   Genes: yccX

124. 2-acyl-glycerophospho-ethanolamine acyltransferase (n-C18:1)
   2-Acyl-sn-glycero-3-phosphoethanolamine (n-C18:1) + ATP + Octadecenoate (n-C18:1) → AMP + Phosphatidylethanolamine (dioctadec-11-enoyl, n-C18:1) + Diphosphate  (cytosol)
   Genes: aas

Subsystem: Glycerophospholipid Metabolism